Organism: Bos taurus
Category: Metabolic

Description:
A triglyceride (TG, triacylglycerol, TAG, or triacylglyceride) is an ester derived from glycerol and three fatty acids. Triglycerides are the main constituents of body fat in humans and other animals, as well as vegetable fat. They are also present in the blood to enable the bidirectional transference of adipose fat and blood glucose from the liver, and are a major component of human skin oils (Wikipedia). De novo biosynthesis of triglycerides is also known as the phosphatidic acid pathway, and it is mainly associated with the liver and adipose tissue. All membrane-localized enzymes are coloured dark green in the image. First, dihydroxyacetone phosphate (or glycerone phosphate) from glycolysis is used by the cytosolic enzyme glycerol-3-phosphate dehydrogenase [NAD(+)] to synthesize sn-glycerol 3-phosphate. Second, the mitochondrial outer membrane enzyme glycerol-3-phosphate acyltransferase esterifies an acyl-group to the sn-1 position of sn-glycerol 3-phosphate to form 1-acyl-sn-glycerol 3-phosphate (lysophosphatidic acid or LPA). The next three steps are localized to the endoplasmic reticulum membrane. The enzyme 1-acyl-sn-glycerol-3-phosphate acyltransferase converts LPA into phosphatidic acid (1,2-diacyl-sn-glycerol 3-phosphate) by esterifying an acyl-group to the sn-2 position of the glycerol backbone. Next, magnesium-dependent phosphatidate phosphatase catalyzes the conversion of phosphatidic acid into diacylglycerol. Last, the enzyme diacylglycerol O-acyltransferase synthesizes triacylglycerol from diacylglycerol and a fatty acyl-CoA.

Proteins:
Glycerol-3-phosphate dehydrogenase [NAD(+)], cytoplasmic (GPD1, Q5EA88); Dihydroxyacetone phosphate acyltransferase (GNPAT, A4IF87); Lipin 1 (LPIN1, E1BPE8); Diacylglycerol O-acyltransferase 1 (DGAT1, Q8MK44); 1-acyl-sn-glycerol-3-phosphate acyltransferase alpha (AGPAT1, Q95JH2)

Metabolites:
Coenzyme A; DG(20:0/20:4(8Z,11Z,14Z,17Z)/0:0); Dihydroxyacetone phosphate; Eicosanoyl-CoA; Eicosatetraenoyl-CoA; Glycerol 3-phosphate; Hydrogen Ion; LPA(20:0/0:0); NAD; NADH; PA(20:0/20:4(8Z,11Z,14Z,17Z)); Phosphate; TG(20:0/20:4(8Z,11Z,14Z,17Z)/24:0); Tetracosanoyl-CoA; Water

Reactions:
1. NADH + Dihydroxyacetone phosphate + Hydrogen Ion => NAD + Glycerol 3-phosphate; catalysed by Glycerol-3-phosphate dehydrogenase [NAD(+)], cytoplasmic (GPD1)
2. Eicosanoyl-CoA + Glycerol 3-phosphate => Coenzyme A + LPA(20:0/0:0); catalysed by Dihydroxyacetone phosphate acyltransferase (GNPAT)
3. Transport: LPA(20:0/0:0) [Mitochondrial Outer Membrane] => LPA(20:0/0:0) [Endoplasmic Reticulum Membrane]
4. LPA(20:0/0:0) + Eicosatetraenoyl-CoA => Coenzyme A + PA(20:0/20:4(8Z,11Z,14Z,17Z)); catalysed by 1-acyl-sn-glycerol-3-phosphate acyltransferase alpha (AGPAT1)
5. PA(20:0/20:4(8Z,11Z,14Z,17Z)) + Water => DG(20:0/20:4(8Z,11Z,14Z,17Z)/0:0) + Phosphate; catalysed by Lipin 1 (LPIN1)
6. Tetracosanoyl-CoA + DG(20:0/20:4(8Z,11Z,14Z,17Z)/0:0) => Coenzyme A + TG(20:0/20:4(8Z,11Z,14Z,17Z)/24:0); catalysed by Diacylglycerol O-acyltransferase 1 (DGAT1)

Linked pathways:
Glycolysis via Dihydroxyacetone phosphate

Pathway: De Novo Triacylglycerol Biosynthesis TG(20:0/20:4(8Z,11Z,14Z,17Z)/24:0) (SMP0076278, PW077294)